AGORA2 Staphylococcus aureus HI049B: Nucleotide salvage pathway
Organism: Staphylococcus aureus HI049B
4 reactions and 4 genes.

1. Adenine Phosphoribosyltransferase (ADPT), EC 2.4.2.7, 2.4.2.8
   Adenine + 5-Phospho-alpha-D-ribose 1-diphosphate -> AMP + Diphosphate  (cytosol)
   Genes: SUW_RS09775

2. Guanine Phosphoribosyltransferase (GUAPRT), EC 2.4.2.22, 2.4.2.7, 2.4.2.8
   Guanine + 5-Phospho-alpha-D-ribose 1-diphosphate -> GMP + Diphosphate  (cytosol)
   Genes: SUW_RS17625

3. Hypoxanthine Phosphoribosyltransferase (Hypoxanthine) (HXPRT), EC 2.4.2.8
   Hypoxanthine + 5-Phospho-alpha-D-ribose 1-diphosphate -> IMP + Diphosphate  (cytosol)
   Genes: SUW_RS17625

4. uracil phosphoribosyltransferase (UPPRT), EC 2.4.2.9
   5-Phospho-alpha-D-ribose 1-diphosphate + uracil -> Diphosphate + UMP  (cytosol)
   Genes: SUW_RS07305 and (SUW_RS12200 or SUW_RS07305)